Latilactobacillus_curvatus_ELA204033_testmultiplegenomes (TheMEMOLab/SalmonMicrobialGenomeAtlas_SMGA): Nucleotide salvage pathway
Organism: Latilactobacillus curvatus
4 reactions and 4 genes.

1. Adenine Phosphoribosyltransferase, EC 2.4.2.7, 2.4.2.8
   Adenine + 5-Phospho-alpha-D-ribose 1-diphosphate → AMP + Diphosphate  (cytosol)
   Genes: Latilactobacillus_curvatus_ELA204033__testmultiplegenomes.RAST.CDS.1233

2. Guanine Phosphoribosyltransferase, EC 2.4.2.22, 2.4.2.7, 2.4.2.8
   Guanine + 5-Phospho-alpha-D-ribose 1-diphosphate → GMP + Diphosphate  (cytosol)
   Genes: Latilactobacillus_curvatus_ELA204033__testmultiplegenomes.RAST.CDS.1430

3. Hypoxanthine Phosphoribosyltransferase (Hypoxanthine), EC 2.4.2.8
   Hypoxanthine + 5-Phospho-alpha-D-ribose 1-diphosphate → IMP + Diphosphate  (cytosol)
   Genes: Latilactobacillus_curvatus_ELA204033__testmultiplegenomes.RAST.CDS.1430

4. uracil phosphoribosyltransferase, EC 2.4.2.9
   5-Phospho-alpha-D-ribose 1-diphosphate + uracil → Diphosphate + UMP  (cytosol)
   Genes: Latilactobacillus_curvatus_ELA204033__testmultiplegenomes.RAST.CDS.541 and Latilactobacillus_curvatus_ELA204033__testmultiplegenomes.RAST.CDS.215